# Naphthalene degradation - Rhodospirillum rubrum F11
KEGG pathway rrf00626
Organism: Rhodospirillum rubrum F11 (Prokaryotes > Bacteria > Alphaproteobacteria > Rhodospirillum)
The steps and any description are KEGG's general ones. This genome's genes are matched to them by orthology.
Class: Metabolism > Xenobiotics biodegradation and metabolism

[Reactions]
- 1-Hydroxymethylnaphthalene => 1-Naphthaldehyde. 1-Hydroxymethylnaphthalene + NAD+ <=> 1-Naphthaldehyde + NADH + H+ (R06917, EC 1.1.1.1). Catalysed by S-(hydroxymethyl)glutathione dehydrogenase / alcohol dehydrogenase: F11_17450; alcohol dehydrogenase: F11_04795.
- (2-Naphthyl)methanol => 2-Naphthaldehyde. (2-Naphthyl)methanol + NAD+ <=> 2-Naphthaldehyde + NADH + H+ (R06927, EC 1.1.1.1). Catalysed by S-(hydroxymethyl)glutathione dehydrogenase / alcohol dehydrogenase: F11_17450; alcohol dehydrogenase: F11_04795.
